Organism: Bos taurus
Category: Metabolite Pathway / Metabolic
Propagated by homology from SMP0026239

Summary
A triglyceride (TG, triacylglycerol, TAG, or triacylglyceride) is an ester derived from glycerol and three fatty acids. Triglycerides are the main constituents of body fat in humans and other animals, as well as vegetable fat. They are also present in the blood to enable the bidirectional transference of adipose fat and blood glucose from the liver, and are a major component of human skin oils. (Wikipedia) De novo biosynthesis of triglycerides is also known as the phosphatidic acid pathway, and it is mainly associated with the liver and adipose tissue. All membrane-localized enzymes are coloured dark green in the image. First, dihydroxyacetone phosphate (or glycerone phosphate) from glycolysis is used by the cytosolic enzyme glycerol-3-phosphate dehydrogenase [NAD(+)] to synthesize sn-glycerol 3-phosphate. Second, the mitochondrial outer membrane enzyme glycerol-3-phosphate acyltransferase esterifies an acyl-group to the sn-1 position of sn-glycerol 3-phosphate to form 1-acyl-sn-glycerol 3-phosphate (lysophosphatidic acid or LPA). The next three steps are localized to the endoplasmic reticulum membrane. The enzyme 1-acyl-sn-glycerol-3-phosphate acyltransferase converts LPA into phosphatidic acid (1,2-diacyl-sn-glycerol 3-phosphate) by esterifying an acyl-group to the sn-2 position of the glycerol backbone. Next, magnesium-dependent phosphatidate phosphatase catalyzes the conversion of phosphatidic acid into diacylglycerol. Last, the enzyme diacylglycerol O-acyltransferase synthesizes triacylglycerol from diacylglycerol and a fatty acyl-CoA.

Reactions among these elements
1. Dihydroxyacetone phosphate + NADH => Glycerol 3-phosphate + NAD; catalyst: Glycerol-3-phosphate dehydrogenase [NAD(+)], cytoplasmic (GPD1)
2. Eicosanoyl-CoA + Glycerol 3-phosphate => Coenzyme A + LysoPA(20:0/0:0); catalyst: Glycerol-3-phosphate acyltransferase (GNPAT)
3. LysoPA(20:0/0:0) + Heptadecanoyl-CoA => Coenzyme A + PA(20:0/17:0); catalyst: 1-Acyl-sn-glycerol-3-phosphate acyltransferase (AGPAT1)
4. PA(20:0/17:0) + Water => DG(20:0/17:0/0:0) + Phosphate; catalyst: Phosphatidate phosphatase
5. DG(20:0/17:0/0:0) + Lauroyl-CoA => TG(20:0/17:0/12:0) + Coenzyme A; catalyst: Diacylglycerol O-acyltransferase

Proteins
Glycerol-3-phosphate dehydrogenase [NAD(+)], cytoplasmic (GPD1, Q5EA88)

Metabolites
Coenzyme A; DG(20:0/17:0/0:0); Dihydroxyacetone phosphate; Eicosanoyl-CoA; Glycerol 3-phosphate; Heptadecanoyl-CoA; Hydrogen Ion; Lauroyl-CoA; LysoPA(20:0/0:0); NAD; NADH; PA(20:0/17:0); Phosphate; TG(20:0/17:0/12:0); Water

References
PMID 16305752, PMID 16276094, PMID 11860120, PMID 19393038, PMID 11827942, PMID 12077321

Pathway: De Novo Triacylglycerol Biosynthesis TG(20:0/17:0/12:0) (SMP0158273)